# Metabolic pathways - Acidovorax sp. JS42 (part 7 of 8)
KEGG pathway ajs01100
Organism: Acidovorax sp. JS42 (Prokaryotes > Bacteria > Betaproteobacteria > Acidovorax)
Projected from a reference pathway through KEGG orthologs, so not all of it need apply to this organism.

## Further reactions
* AMP <=> Adenine. AMP + Diphosphate <=> Adenine + 5-Phospho-alpha-D-ribose 1-diphosphate (R00190, EC 2.4.2.7). Catalysed by adenine phosphoribosyltransferase: Ajs_4134.
* 3',5'-Cyclic AMP <=> AMP. 3',5'-Cyclic AMP + H2O <=> AMP (R00191, EC 3.1.4.17). Catalysed by 3',5'-cyclic-nucleotide phosphodiesterase: Ajs_2502.
* dATP <=> dADP. dATP + Pyruvate <=> dADP + Phosphoenolpyruvate (R01138, EC 2.7.1.40). Catalysed by pyruvate kinase: Ajs_3956.
* dADP <=> dAMP. ATP + dAMP <=> ADP + dADP (R01547, EC 2.7.4.3). Catalysed by adenylate kinase: Ajs_2308.
* dAMP <=> Deoxyadenosine. dAMP + H2O <=> Deoxyadenosine + Orthophosphate (R02088, EC 3.1.3.5, 3.1.3.89). Catalysed by 5'-nucleotidase: Ajs_0662; 5'/3'-nucleotidase: Ajs_1160; 5'-nucleotidase: Ajs_4230; 5'-nucleotidase / UDP-sugar diphosphatase: Ajs_0692.
* ATP <=> dATP. ATP + Formate <=> dATP + CO2 + H2O (R11634, EC 1.1.98.6). Catalysed by ribonucleoside-triphosphate reductase (formate): Ajs_0087.
* Sulfite <=> Sulfate. Sulfite + Oxygen + H2O <=> Sulfate + Hydrogen peroxide (R00533, EC 1.8.3.1). Catalysed by sulfite oxidase: Ajs_0035.
* Cob(I)yrinate a,c diamide <=> Adenosyl cobyrinate a,c diamide. Cob(I)yrinate a,c diamide + ATP <=> Adenosyl cobyrinate a,c diamide + Triphosphate (R05220, EC 2.5.1.17). Catalysed by cob(I)alamin adenosyltransferase: Ajs_0043; cob(I)alamin adenosyltransferase: Ajs_1102.
* 1-(5'-Phosphoribosyl)-5-amino-4-imidazolecarboxamide <=> 5-Amino-4-imidazolecarboxyamide. 1-(5'-Phosphoribosyl)-5-amino-4-imidazolecarboxamide + Diphosphate <=> 5-Amino-4-imidazolecarboxyamide + 5-Phospho-alpha-D-ribose 1-diphosphate (R04378, EC 2.4.2.7). Catalysed by adenine phosphoribosyltransferase: Ajs_4134.
* IMP <=> GMP. IMP + Ammonia + NADP+ <=> GMP + NADPH + H+ (R01134, EC 1.7.1.7). Catalysed by GMP reductase: Ajs_3326.
* Dimethylallyl diphosphate <=> tRNA containing 6-isopentenyladenosine. Dimethylallyl diphosphate + tRNA adenine <=> Diphosphate + tRNA containing 6-isopentenyladenosine (R01122, EC 2.5.1.75). Catalysed by tRNA dimethylallyltransferase: Ajs_3111.
* 3-Methyl-2-oxobutanoic acid <=> L-Valine. L-Valine + Pyruvate <=> 3-Methyl-2-oxobutanoic acid + L-Alanine (R01215, EC 2.6.1.66). Catalysed by alanine-synthesizing transaminase: Ajs_3207.
* D-Fructose 1-phosphate <=> Glycerone phosphate. D-Fructose 1-phosphate <=> Glycerone phosphate + D-Glyceraldehyde (R02568, EC 4.1.2.13). Catalysed by fructose-bisphosphate aldolase, class II: Ajs_3955.
* D-Mannose <=> D-Mannose 6-phosphate. Protein N(pi)-phospho-L-histidine + D-Mannose <=> Protein histidine + D-Mannose 6-phosphate (R02630, EC 2.7.1.191). Catalysed by mannose PTS system EIIA component: Ajs_0295.
* beta-D-Glucose <=> beta-D-Glucose 6-phosphate. ATP + beta-D-Glucose <=> ADP + beta-D-Glucose 6-phosphate (R01600, EC 2.7.1.2). Catalysed by glucokinase: Ajs_0500.
* CTP <=> CMP. CTP + H2O <=> CMP + Diphosphate (R00515, EC 3.6.1.-). Catalysed by nucleoside triphosphate pyrophosphatase: Ajs_1903.
* CMP <=> Cytidine. CMP + H2O <=> Cytidine + Orthophosphate (R00511, EC 3.1.3.5). Catalysed by 5'-nucleotidase: Ajs_0662; 5'/3'-nucleotidase: Ajs_1160; 5'-nucleotidase / UDP-sugar diphosphatase: Ajs_0692.
* Cytidine <=> Cytosine. Cytidine + Orthophosphate <=> Cytosine + alpha-D-Ribose 1-phosphate (R02296, EC 2.4.2.2). Catalysed by purine/pyrimidine-nucleoside phosphorylase: Ajs_2742.
* dCTP <=> dUTP. dCTP + H2O <=> dUTP + Ammonia (R02325, EC 3.5.4.13). Catalysed by dCTP deaminase: Ajs_1130.
* dUDP <=> dUMP. ATP + dUMP <=> ADP + dUDP (R02098, EC 2.7.4.9). Catalysed by dTMP kinase: Ajs_1717.
* dUTP <=> UTP. UTP + Formate <=> dUTP + CO2 + H2O (R11635, EC 1.1.98.6). Catalysed by ribonucleoside-triphosphate reductase (formate): Ajs_0087.
* CTP <=> dCTP. CTP + Formate <=> dCTP + CO2 + H2O (R11636, EC 1.1.98.6). Catalysed by ribonucleoside-triphosphate reductase (formate): Ajs_0087.
* D-Serine <=> Pyruvate. D-Serine <=> Pyruvate + Ammonia (R00221, EC 4.3.1.18). Catalysed by D-serine dehydratase: Ajs_2250.
* L-Serine <=> Dehydroalanine. L-Serine <=> Dehydroalanine + H2O (R00590, EC 4.3.1.17). Catalysed by L-serine dehydratase: Ajs_0095.
* L-Serine <=> 5,10-Methylenetetrahydromethanopterin. L-Serine + 5,6,7,8-Tetrahydromethanopterin <=> 5,10-Methylenetetrahydromethanopterin + Glycine + H2O (R09099, EC 2.1.2.1). Catalysed by glycine hydroxymethyltransferase: Ajs_1660.
* N-Acetyl-D-glucosamine <=> N-Acetyl-alpha-D-glucosamine 1-phosphate. N-Acetyl-D-glucosamine + ATP <=> N-Acetyl-alpha-D-glucosamine 1-phosphate + ADP (R08968, EC 2.7.1.162, 2.7.1.-). Catalysed by N-acetylmuramate 1-kinase: Ajs_4113.
* Chitobiose <=> N-Acetyl-D-glucosamine. Chitobiose + H2O <=> 2 N-Acetyl-D-glucosamine (R00022, EC 3.2.1.52). Catalysed by beta-N-acetylhexosaminidase: Ajs_3261.
* Uroporphyrinogen I <=> Coproporphyrinogen I. Uroporphyrinogen I <=> Coproporphyrinogen I + 4 CO2 (R04972, EC 4.1.1.37). Catalysed by uroporphyrinogen decarboxylase: Ajs_3861.
* Heme <=> Heme O. Heme + H2O + trans,trans-Farnesyl diphosphate <=> Heme O + Diphosphate (R07411, EC 2.5.1.141). Catalysed by heme o synthase: Ajs_3527.
* Heme O <=> Heme A. Heme O + H2O + 2 Acceptor <=> Heme A + 2 Reduced acceptor (R07412, EC 1.17.99.9). Catalysed by heme a synthase: Ajs_3528.
* L-Proline <=> Hydroxyproline. L-Proline + 2-Oxoglutarate + Oxygen <=> Hydroxyproline + Succinate + CO2 (R01252, EC 1.14.11.2). Catalysed by prolyl 4-hydroxylase: Ajs_3293.
* Hydroxyproline <=> L-1-Pyrroline-3-hydroxy-5-carboxylate. Hydroxyproline + NAD+ <=> L-1-Pyrroline-3-hydroxy-5-carboxylate + NADH + H+ (R03291, EC 1.5.1.2). Catalysed by pyrroline-5-carboxylate reductase: Ajs_0381.
* Hydroxyproline <=> L-1-Pyrroline-3-hydroxy-5-carboxylate. Hydroxyproline + NADP+ <=> L-1-Pyrroline-3-hydroxy-5-carboxylate + NADPH + H+ (R03293, EC 1.5.1.2). Catalysed by pyrroline-5-carboxylate reductase: Ajs_0381.
* UMP <=> UTP. UTP + H2O <=> UMP + Diphosphate (R00662, EC 3.6.1.-). Catalysed by nucleoside triphosphate pyrophosphatase: Ajs_1903; UTP pyrophosphatase: Ajs_2868.
* UMP <=> Uridine. UMP + H2O <=> Uridine + Orthophosphate (R00963, EC 3.1.3.5). Catalysed by 5'-nucleotidase: Ajs_0662; 5'/3'-nucleotidase: Ajs_1160; 5'-nucleotidase / UDP-sugar diphosphatase: Ajs_0692.
* UMP <=> Uracil. UMP + Diphosphate <=> Uracil + 5-Phospho-alpha-D-ribose 1-diphosphate (R00966, EC 2.4.2.9). Catalysed by uracil phosphoribosyltransferase: Ajs_1893; pyrimidine operon attenuation protein / uracil phosphoribosyltransferase: Ajs_3571.
* Riboflavin <=> FMN. FMN + H2O <=> Riboflavin + Orthophosphate (R00548, EC 3.1.3.102). Catalysed by FMN hydrolase / 5-amino-6-(5-phospho-D-ribitylamino)uracil phosphatase: Ajs_1653.
* Thiamin diphosphate <=> Thiamin monophosphate. Thiamin diphosphate + H2O <=> Thiamin monophosphate + Orthophosphate (R00615, EC 3.6.1.-). Catalysed by ribosome biogenesis GTPase / thiamine phosphate phosphatase: Ajs_3349.
* Thiamin diphosphate <=> Thiamin triphosphate. Thiamin diphosphate + ADP <=> Thiamin triphosphate + AMP (R11319, EC 2.7.4.3). Catalysed by adenylate kinase: Ajs_2308.
* Inositol 1-phosphate <=> myo-Inositol. Inositol 1-phosphate + H2O <=> myo-Inositol + Orthophosphate (R01185, EC 3.1.3.25). Catalysed by myo-inositol-1(or 4)-monophosphatase: Ajs_1045.
* Phosphatidyl-myo-inositol monomannoside <=> Triacylated phosphatidyl-myo-inositol monomannoside. Acyl-CoA + Phosphatidyl-myo-inositol monomannoside <=> CoA + Triacylated phosphatidyl-myo-inositol monomannoside (R12039, EC 2.3.1.265). Catalysed by phosphatidylinositol dimannoside acyltransferase: Ajs_3056.
* Phosphatidyl-myo-inositol dimannoside <=> Triacylated phosphatidyl-myo-inositol dimannoside. Acyl-CoA + Phosphatidyl-myo-inositol dimannoside <=> CoA + Triacylated phosphatidyl-myo-inositol dimannoside (R12042, EC 2.3.1.265). Catalysed by phosphatidylinositol dimannoside acyltransferase: Ajs_3056.
* 4-Hydroxybenzoate <=> 4-Hydroxybenzaldehyde. 4-Hydroxybenzaldehyde + NAD+ + H2O <=> 4-Hydroxybenzoate + NADH + H+ (R01293, EC 1.2.1.28). Catalysed by benzaldehyde dehydrogenase (NAD): Ajs_2827.
* 2-Polyprenyl-6-methoxy-1,4-benzoquinone <=> 2-Polyprenyl-3-methyl-6-methoxy-1,4-benzoquinone. 2-Polyprenyl-6-methoxy-1,4-benzoquinone + S-Adenosyl-L-methionine <=> 2-Polyprenyl-3-methyl-6-methoxy-1,4-benzoquinone + S-Adenosyl-L-homocysteine (R08774). Catalysed by demethylmenaquinone methyltransferase / 2-methoxy-6-polyprenyl-1,4-benzoquinol methylase: Ajs_0867.
* 2-Polyprenyl-3-methyl-6-methoxy-1,4-benzoquinone <=> 2-Polyprenyl-3-methyl-5-hydroxy-6-methoxy-1,4-benzoquinone. 2-Polyprenyl-3-methyl-6-methoxy-1,4-benzoquinone + Reduced acceptor + Oxygen <=> 2-Polyprenyl-3-methyl-5-hydroxy-6-methoxy-1,4-benzoquinone + Acceptor + H2O (R08775, EC 1.14.13.-). Catalysed by 3-demethoxyubiquinol 3-hydroxylase: Ajs_0681.
* Links Ubiquinol and Ubiquinone. 2 Ubiquinol + Oxygen + 8 H+ <=> 2 Ubiquinone + 2 H2O + 8 H+ (R11335, EC 7.1.1.3). Catalysed by cytochrome o ubiquinol oxidase subunit II: Ajs_2775; cytochrome o ubiquinol oxidase subunit I: Ajs_2776.
* meso-2,6-Diaminoheptanedioate <=> UDP-N-acetylmuramoyl-L-alanyl-gamma-D-glutamyl-meso-2,6-diaminopimelate. ATP + UDP-N-acetylmuramoyl-L-alanyl-D-glutamate + meso-2,6-Diaminoheptanedioate <=> ADP + Orthophosphate + UDP-N-acetylmuramoyl-L-alanyl-gamma-D-glutamyl-meso-2,6-diaminopimelate (R02788, EC 6.3.2.13). Catalysed by UDP-N-acetylmuramoyl-L-alanyl-D-glutamate--2,6-diaminopimelate ligase: Ajs_3675.
* UDP-N-acetylmuramoyl-L-alanyl-gamma-D-glutamyl-meso-2,6-diaminopimelate <=> UDP-N-acetylmuramoyl-L-alanyl-D-glutamyl-6-carboxy-L-lysyl-D-alanyl-D-alanine. ATP + UDP-N-acetylmuramoyl-L-alanyl-gamma-D-glutamyl-meso-2,6-diaminopimelate + D-Alanyl-D-alanine <=> ADP + Orthophosphate + UDP-N-acetylmuramoyl-L-alanyl-D-glutamyl-6-carboxy-L-lysyl-D-alanyl-D-alanine (R04617, EC 6.3.2.10). Catalysed by UDP-N-acetylmuramoyl-tripeptide--D-alanyl-D-alanine ligase: Ajs_3674.
* UDP-N-acetylmuramoyl-L-alanyl-D-glutamyl-6-carboxy-L-lysyl-D-alanyl-D-alanine <=> Undecaprenyl-diphospho-N-acetylmuramoyl-L-alanyl-D-glutamyl-meso-2,6-diaminopimeloyl-D-alanyl-D-alanine. UDP-N-acetylmuramoyl-L-alanyl-D-glutamyl-6-carboxy-L-lysyl-D-alanyl-D-alanine + di-trans,poly-cis-Undecaprenyl phosphate <=> UMP + Undecaprenyl-diphospho-N-acetylmuramoyl-L-alanyl-D-glutamyl-meso-2,6-diaminopimeloyl-D-alanyl-D-alanine (R05630, EC 2.7.8.13). Catalysed by phospho-N-acetylmuramoyl-pentapeptide-transferase: Ajs_3673.
* Undecaprenyl-diphospho-N-acetylmuramoyl-L-alanyl-D-glutamyl-meso-2,6-diaminopimeloyl-D-alanyl-D-alanine <=> Undecaprenyl-diphospho-N-acetylmuramoyl-(N-acetylglucosamine)-L-alanyl-D-glutamyl-meso-2,6-diaminopimeloyl-D-alanyl-D-alanine. Undecaprenyl-diphospho-N-acetylmuramoyl-L-alanyl-D-glutamyl-meso-2,6-diaminopimeloyl-D-alanyl-D-alanine + UDP-N-acetyl-alpha-D-glucosamine <=> Undecaprenyl-diphospho-N-acetylmuramoyl-(N-acetylglucosamine)-L-alanyl-D-glutamyl-meso-2,6-diaminopimeloyl-D-alanyl-D-alanine + UDP (R05032, EC 2.4.1.227). Catalysed by UDP-N-acetylglucosamine--N-acetylmuramyl-(pentapeptide) pyrophosphoryl-undecaprenol N-acetylglucosamine transferase: Ajs_3670.
* UDP-glucose <=> alpha,alpha'-Trehalose 6-phosphate. UDP-glucose + alpha-D-Glucose 6-phosphate <=> UDP + alpha,alpha'-Trehalose 6-phosphate (R02737, EC 2.4.1.15). Catalysed by trehalose 6-phosphate synthase: Ajs_0501.
* alpha,alpha'-Trehalose 6-phosphate <=> alpha,alpha-Trehalose. alpha,alpha'-Trehalose 6-phosphate + H2O <=> alpha,alpha-Trehalose + Orthophosphate (R02778, EC 3.1.3.12). Catalysed by trehalose 6-phosphate phosphatase: Ajs_0503, Ajs_2161.
* D-Glucuronolactone <=> D-Glucarate. D-Glucuronolactone + NAD+ + 2 H2O <=> D-Glucarate + NADH + H+ (R02957, EC 1.2.1.3). Catalysed by aldehyde dehydrogenase (NAD+): Ajs_1756.
* D-Glucarate <=> 5-Dehydro-4-deoxy-D-glucarate. D-Glucarate <=> 5-Dehydro-4-deoxy-D-glucarate + H2O (R02752, EC 4.2.1.40). Catalysed by glucarate dehydratase: Ajs_1990, Ajs_1996.
* 5-Dehydro-4-deoxy-D-glucarate <=> 2,5-Dioxopentanoate. 5-Dehydro-4-deoxy-D-glucarate <=> 2,5-Dioxopentanoate + H2O + CO2 (R02279, EC 4.2.1.41). Catalysed by 5-dehydro-4-deoxyglucarate dehydratase: Ajs_1993.
* 2,5-Dioxopentanoate <=> 2-Oxoglutarate. 2,5-Dioxopentanoate + NAD+ + H2O <=> 2-Oxoglutarate + NADH + H+ (R11768, EC 1.2.1.-). Catalysed by alpha-ketoglutaric semialdehyde dehydrogenase: Ajs_1126.
* D-Glucarate <=> 2-Dehydro-3-deoxy-D-glucarate. D-Glucarate <=> 2-Dehydro-3-deoxy-D-glucarate + H2O (R08056, EC 4.2.1.40). Catalysed by glucarate dehydratase: Ajs_1990, Ajs_1996.
* O-Succinyl-L-homoserine <=> L-Homocysteine. O-Succinyl-L-homoserine + Hydrogen sulfide <=> L-Homocysteine + Succinate (R01288, EC 2.5.1.-). Catalysed by O-succinylhomoserine sulfhydrylase: Ajs_2735.
* Indole-3-acetaldehyde <=> Indole-3-acetate. Indole-3-acetaldehyde + NAD+ + H2O <=> Indole-3-acetate + NADH + H+ (R02678, EC 1.2.1.3). Catalysed by aldehyde dehydrogenase (NAD+): Ajs_1756.
* (Indol-3-yl)acetamide <=> Indole-3-acetate. (Indol-3-yl)acetamide + H2O <=> Indole-3-acetate + Ammonia (R03096, EC 3.5.1.4). Catalysed by amidase: Ajs_2248.
* 3-Oxoadipyl-CoA <=> 3-Oxoadipate. Succinyl-CoA + 3-Oxoadipate <=> Succinate + 3-Oxoadipyl-CoA (R02990, EC 2.8.3.6). Catalysed by 3-oxoadipate CoA-transferase, alpha subunit: Ajs_3550; 3-oxoadipate CoA-transferase, beta subunit: Ajs_3549.
* 3-Hydroxyanthranilate <=> Cinnavalininate. 2 3-Hydroxyanthranilate + 4 Oxygen <=> Cinnavalininate + 2 Superoxide + 2 Hydrogen peroxide + 2 H+ (R02670, EC 1.11.1.6). Catalysed by catalase: Ajs_1958, Ajs_3310.
* Nicotinate D-ribonucleotide <=> Nicotinate. Nicotinate D-ribonucleotide + Diphosphate + ADP + Orthophosphate <=> Nicotinate + 5-Phospho-alpha-D-ribose 1-diphosphate + ATP + H2O + H+ (R01724, EC 6.3.4.21). Catalysed by nicotinate phosphoribosyltransferase: Ajs_2492.
* Nicotinate D-ribonucleotide <=> Nicotinate D-ribonucleoside. Nicotinate D-ribonucleotide + H2O <=> Nicotinate D-ribonucleoside + Orthophosphate (R03346, EC 3.1.3.5). Catalysed by 5'-nucleotidase: Ajs_0662; 5'/3'-nucleotidase: Ajs_1160; 5'-nucleotidase / UDP-sugar diphosphatase: Ajs_0692.
* NAD+ <=> NADP+. ATP + NAD+ <=> ADP + NADP+ (R00104, EC 2.7.1.23). Catalysed by NAD+ kinase: Ajs_0904.
* NAD+ <=> Nicotinamide. NAD+ + Histone N6-acetyl-L-lysine + H2O <=> Nicotinamide + Histone-L-lysine + O-Acetyl-ADP-ribose + H+ (R10633, EC 2.3.1.286). Catalysed by NAD-dependent protein deacetylase/lipoamidase: Ajs_2262.
* NAD+ <=> Nicotinamide. NAD+ + Protein N6-acetyl-L-lysine + H2O <=> Nicotinamide + Protein lysine + O-Acetyl-ADP-ribose + H+ (R10634, EC 2.3.1.286). Catalysed by NAD-dependent protein deacetylase/lipoamidase: Ajs_2262.
* NAD+ <=> NADP+. NADPH + NAD+ + H+ <=> NADP+ + NADH + H+ (R13176, EC 7.1.1.1). Catalysed by proton-translocating NAD(P)+ transhydrogenase subunit alpha: Ajs_3952, Ajs_3954; proton-translocating NAD(P)+ transhydrogenase subunit beta: Ajs_3951.
* dGDP <=> dGTP. dGTP + Pyruvate <=> dGDP + Phosphoenolpyruvate (R01858, EC 2.7.1.40). Catalysed by pyruvate kinase: Ajs_3956.
* dGDP <=> dGMP. ATP + dGMP <=> ADP + dGDP (R02090, EC 2.7.4.8). Catalysed by guanylate kinase: Ajs_0947.
* L-Alanine <=> D-Alanine (R00401, EC 5.1.1.1). Catalysed by alanine racemase: Ajs_0176.
* 2,3-Dihydroxytoluene <=> 2-Hydroxy-6-keto-2,4-heptadienoate. 2,3-Dihydroxytoluene + Oxygen <=> 2-Hydroxy-6-keto-2,4-heptadienoate (R04089, EC 1.13.11.2). Catalysed by catechol 2,3-dioxygenase: Ajs_0214, Ajs_0218.
* Formate <=> CO2. Formate + NAD+ <=> H+ + CO2 + NADH (R00519, EC 1.17.1.9). Catalysed by formate dehydrogenase major subunit: Ajs_3464, Ajs_3470; formate dehydrogenase iron-sulfur subunit: Ajs_3463; formate dehydrogenase subunit gamma: Ajs_3461; formate dehydrogenase beta subunit: Ajs_3471.
* 4-Guanidinobutanamide <=> 4-Guanidinobutanoate. 4-Guanidinobutanamide + H2O <=> 4-Guanidinobutanoate + Ammonia (R03180, EC 3.5.1.4). Catalysed by amidase: Ajs_2248.
* Indole <=> L-Tryptophan. L-Serine + Indole <=> L-Tryptophan + H2O (R00674, EC 4.2.1.20). Catalysed by tryptophan synthase alpha chain: Ajs_3240; tryptophan synthase beta chain: Ajs_2001, Ajs_3239.
* Pyridoxal phosphate <=> Pyridoxamine phosphate. Pyridoxamine phosphate + H2O + Oxygen <=> Pyridoxal phosphate + Ammonia + Hydrogen peroxide (R00277, EC 1.4.3.5). Catalysed by pyridoxamine 5'-phosphate oxidase: Ajs_2058.
* D-Gluconic acid <=> D-Glucono-1,5-lactone. D-Glucono-1,5-lactone + H2O <=> D-Gluconic acid (R01519, EC 3.1.1.17). Catalysed by gluconolactonase: Ajs_1999.
* D-Glucono-1,5-lactone <=> beta-D-Glucose. beta-D-Glucose + NAD+ <=> D-Glucono-1,5-lactone + NADH + H+ (R01520, EC 1.1.1.47). Catalysed by glucose 1-dehydrogenase: Ajs_2046.
* D-Glucono-1,5-lactone <=> beta-D-Glucose. beta-D-Glucose + NADP+ <=> D-Glucono-1,5-lactone + NADPH + H+ (R01521, EC 1.1.1.47). Catalysed by glucose 1-dehydrogenase: Ajs_2046.
* D-Gluconic acid <=> 6-Phospho-D-gluconate. ATP + D-Gluconic acid <=> ADP + 6-Phospho-D-gluconate (R01737, EC 2.7.1.12). Catalysed by gluconokinase: Ajs_2053.
* O-Phospho-L-serine <=> L-Cysteine. O-Phospho-L-serine + Hydrogen sulfide <=> L-Cysteine + Orthophosphate (R07274, EC 2.5.1.47). Catalysed by cysteine synthase: Ajs_3115, Ajs_3723.
* Thymine <=> Thymidine. Thymidine + Orthophosphate <=> Thymine + 2-Deoxy-D-ribose 1-phosphate (R01570, EC 2.4.2.2, 2.4.2.4). Catalysed by thymidine phosphorylase: Ajs_1507, Ajs_2690; purine/pyrimidine-nucleoside phosphorylase: Ajs_2742.
* dTTP <=> dTMP. dTTP + H2O <=> dTMP + Diphosphate (R11323, EC 3.6.1.-). Catalysed by nucleoside triphosphate pyrophosphatase: Ajs_1903.
* Thymidine <=> dTMP. dTMP + H2O <=> Thymidine + Orthophosphate (R01569, EC 3.1.3.5, 3.1.3.89). Catalysed by 5'-nucleotidase: Ajs_0662; 5'/3'-nucleotidase: Ajs_1160; 5'-nucleotidase: Ajs_4230; 5'-nucleotidase / UDP-sugar diphosphatase: Ajs_0692.
* Toluene <=> o-Cresol. Toluene + Oxygen + NADH + H+ <=> o-Cresol + NAD+ + H2O (R03560, EC 1.14.13.243). Catalysed by phenol/toluene 2-monooxygenase (NADH) P3/A3: Ajs_0209; phenol/toluene 2-monooxygenase (NADH) P1/A1: Ajs_0207; phenol/toluene 2-monooxygenase (NADH) P2/A2: Ajs_0208; phenol/toluene 2-monooxygenase (NADH) P4/A4: Ajs_0210; phenol/toluene 2-monooxygenase (NADH) P5/A5: Ajs_0211; phenol/toluene 2-monooxygenase (NADH) P0/A0: Ajs_0206.
* o-Cresol <=> 2,3-Dihydroxytoluene. o-Cresol + Oxygen + NADH + H+ <=> 2,3-Dihydroxytoluene + NAD+ + H2O (R03608, EC 1.14.13.243). Catalysed by phenol/toluene 2-monooxygenase (NADH) P3/A3: Ajs_0209; phenol/toluene 2-monooxygenase (NADH) P1/A1: Ajs_0207; phenol/toluene 2-monooxygenase (NADH) P2/A2: Ajs_0208; phenol/toluene 2-monooxygenase (NADH) P4/A4: Ajs_0210; phenol/toluene 2-monooxygenase (NADH) P5/A5: Ajs_0211; phenol/toluene 2-monooxygenase (NADH) P0/A0: Ajs_0206.
* Pimeloyl-CoA <=> 6-Carboxyhex-2-enoyl-CoA. Pimeloyl-CoA + NAD+ <=> 6-Carboxyhex-2-enoyl-CoA + NADH + H+ (R05311, EC 1.3.1.62). Catalysed by pimeloyl-CoA dehydrogenase small subunit: Ajs_3736.
* 3-Hydroxypimeloyl-CoA <=> 3-Oxopimeloyl-CoA. 3-Hydroxypimeloyl-CoA + NAD+ <=> 3-Oxopimeloyl-CoA + NADH + H+ (R05305, EC 1.1.1.35). Catalysed by 3-hydroxyacyl-CoA dehydrogenase: Ajs_0594, Ajs_1684, Ajs_3739.
* 3-Oxopimeloyl-CoA <=> Glutaryl-CoA. 3-Oxopimeloyl-CoA + CoA <=> Glutaryl-CoA + Acetyl-CoA (R05586, EC 2.3.1.16). Catalysed by acetyl-CoA acyltransferase: Ajs_0105, Ajs_1685, Ajs_3738, Ajs_0595, Ajs_3548.
* Biotin <=> Biotinyl-5'-AMP. ATP + Biotin <=> Diphosphate + Biotinyl-5'-AMP (R01074, EC 6.3.4.15). Catalysed by BirA family transcriptional regulator, biotin operon repressor / biotin---[acetyl-CoA-carboxylase] ligase: Ajs_3992.
* Biotinyl-5'-AMP <=> Holo-[carboxylase]. Biotinyl-5'-AMP + Apo-[carboxylase] <=> AMP + Holo-[carboxylase] (R05145, EC 6.3.4.15). Catalysed by BirA family transcriptional regulator, biotin operon repressor / biotin---[acetyl-CoA-carboxylase] ligase: Ajs_3992.
* HCO3- <=> CO2. HCO3- + H+ <=> CO2 + H2O (R10092, EC 4.2.1.1). Catalysed by carbonic anhydrase: Ajs_0441, Ajs_3778.
* Tetrahydrobiopterin <=> 4a-Hydroxytetrahydrobiopterin. L-Phenylalanine + Tetrahydrobiopterin + Oxygen <=> L-Tyrosine + 4a-Hydroxytetrahydrobiopterin (R07211, EC 1.14.16.1). Catalysed by phenylalanine-4-hydroxylase: Ajs_0518.
* 4a-Hydroxytetrahydrobiopterin <=> Dihydrobiopterin. 4a-Hydroxytetrahydrobiopterin <=> Dihydrobiopterin + H2O (R04734, EC 4.2.1.96). Catalysed by 4a-hydroxytetrahydrobiopterin dehydratase: Ajs_3348.
* Tetrahydrobiopterin <=> 7,8-Dihydrobiopterin. Tetrahydrobiopterin + NADP+ <=> 7,8-Dihydrobiopterin + NADPH + H+ (R11765, EC 1.5.1.3). Catalysed by dihydrofolate reductase: Ajs_1195.
* L-Ornithine <=> L-Proline. L-Ornithine <=> L-Proline + Ammonia (R00671, EC 4.3.1.12). Catalysed by ornithine cyclodeaminase: Ajs_0613.
* O-Acetyl-L-serine <=> S-Sulfo-L-cysteine. O-Acetyl-L-serine + Thiosulfate <=> S-Sulfo-L-cysteine + Acetate (R03132, EC 2.5.1.144). Catalysed by S-sulfo-L-cysteine synthase (O-acetyl-L-serine-dependent): Ajs_2900.
* 3-Dehydrosphinganine <=> Oxidized ceramide. 3-Dehydrosphinganine + Acyl-CoA <=> Oxidized ceramide + CoA (R13552, EC 2.3.1.-). Catalysed by bacterial ceramide synthase: Ajs_3068.
* Reduced FMN <=> Dimethylbenzimidazole. Reduced FMN + Oxygen <=> Dimethylbenzimidazole + D-Erythrose 4-phosphate + H2O (R09083, EC 1.13.11.79). Catalysed by 5,6-dimethylbenzimidazole synthase: Ajs_3177.
* Reduced FMN <=> Prenylated FMNH2. Dimethylallyl phosphate + Reduced FMN <=> Prenylated FMNH2 + Orthophosphate (R11225, EC 2.5.1.129). Catalysed by flavin prenyltransferase: Ajs_3224.
* S-(Hydroxymethyl)glutathione <=> S-Formylglutathione. S-(Hydroxymethyl)glutathione + NAD+ <=> S-Formylglutathione + NADH + H+ (R06983, EC 1.1.1.284). Catalysed by S-(hydroxymethyl)glutathione dehydrogenase / alcohol dehydrogenase: Ajs_2800.
* S-Formylglutathione <=> Formate. S-Formylglutathione + H2O <=> Formate + Glutathione (R00527, EC 3.1.2.12). Catalysed by S-formylglutathione hydrolase: Ajs_2801.
* Molybdoenzyme molybdenum cofactor <=> Guanylyl molybdenum cofactor. Molybdoenzyme molybdenum cofactor + GTP <=> Guanylyl molybdenum cofactor + Diphosphate (R11581, EC 2.7.7.77). Catalysed by molybdenum cofactor guanylyltransferase: Ajs_1748.
* 5-Oxoproline <=> L-Glutamate. ATP + 5-Oxoproline + 2 H2O <=> ADP + Orthophosphate + L-Glutamate (R00251, EC 3.5.2.9). Catalysed by 5-oxoprolinase (ATP-hydrolysing): Ajs_2480.
* Propanoate <=> Propanoyl-CoA. ATP + Propanoate + CoA <=> ADP + Orthophosphate + Propanoyl-CoA (R00920, EC 6.2.1.13). Catalysed by acetate---CoA ligase (ADP-forming): Ajs_3975.
* Propanoate <=> Propanoyl-CoA. ATP + Propanoate + CoA <=> AMP + Diphosphate + Propanoyl-CoA (R00925, EC 6.2.1.1, 6.2.1.17). Catalysed by acetyl-CoA synthetase: Ajs_1067; propionyl-CoA synthetase: Ajs_2016.
* Propanoate <=> Propanoyl phosphate. ATP + Propanoate <=> ADP + Propanoyl phosphate (R01353, EC 2.7.2.1). Catalysed by acetate kinase: Ajs_2674.
* D-Tagatose 6-phosphate <=> D-Tagatose 1,6-bisphosphate. D-Tagatose 6-phosphate + ATP <=> D-Tagatose 1,6-bisphosphate + ADP (R03236, EC 2.7.1.11). Catalysed by ATP-dependent phosphofructokinase / diphosphate-dependent phosphofructokinase: Ajs_3260.
* myo-Inositol 4-phosphate <=> myo-Inositol. myo-Inositol 4-phosphate + H2O <=> myo-Inositol + Orthophosphate (R01186, EC 3.1.3.25). Catalysed by myo-inositol-1(or 4)-monophosphatase: Ajs_1045.
* 4-Aminobutyraldehyde <=> 4-Aminobutanoate. 4-Aminobutyraldehyde + NADP+ + H2O <=> 4-Aminobutanoate + NADPH + H+ (R01986, EC 1.2.1.3). Catalysed by aldehyde dehydrogenase (NAD+): Ajs_1756.
* 4-Aminobutyraldehyde <=> 4-Aminobutanoate. 4-Aminobutyraldehyde + NAD+ + H2O <=> 4-Aminobutanoate + NADH + H+ (R02549, EC 1.2.1.3). Catalysed by aldehyde dehydrogenase (NAD+): Ajs_1756.
* 3,4-Dihydroxymandelaldehyde <=> 3,4-Dihydroxyphenylethyleneglycol. 3,4-Dihydroxyphenylethyleneglycol + NAD+ <=> 3,4-Dihydroxymandelaldehyde + NADH + H+ (R04880, EC 1.1.1.1). Catalysed by alcohol dehydrogenase: Ajs_1375; S-(hydroxymethyl)glutathione dehydrogenase / alcohol dehydrogenase: Ajs_2800; alcohol dehydrogenase, propanol-preferring: Ajs_1889, Ajs_2098.
* Creatinine <=> Creatine. Creatinine + H2O <=> Creatine (R01884, EC 3.5.2.10). Catalysed by creatinine amidohydrolase: Ajs_3852.
* L-Glutamate 5-semialdehyde <=> L-Glutamate. L-Glutamate 5-semialdehyde + NAD+ + H2O <=> L-Glutamate + NADH + H+ (R00245, EC 1.2.1.88). Catalysed by RHH-type transcriptional regulator, proline utilization regulon repressor / proline dehydrogenase / delta 1-pyrroline-5-carboxylate dehydrogenase: Ajs_2420.
* sn-Glycerol 3-phosphate <=> Glycerone phosphate. sn-Glycerol 3-phosphate + NAD+ <=> Glycerone phosphate + NADH + H+ (R00842, EC 1.1.1.94). Catalysed by glycerol-3-phosphate dehydrogenase (NAD(P)+): Ajs_3501.
* sn-Glycerol 3-phosphate <=> Glycerone phosphate. sn-Glycerol 3-phosphate + NADP+ <=> Glycerone phosphate + NADPH + H+ (R00844, EC 1.1.1.94). Catalysed by glycerol-3-phosphate dehydrogenase (NAD(P)+): Ajs_3501.
* sn-Glycerol 3-phosphate <=> Glycerol. ATP + Glycerol <=> ADP + sn-Glycerol 3-phosphate (R00847, EC 2.7.1.30). Catalysed by glycerol kinase: Ajs_0382.
* sn-Glycerol 3-phosphate <=> Glycerone phosphate. sn-Glycerol 3-phosphate + FAD <=> Glycerone phosphate + FADH2 (R00848, EC 1.1.5.3). Catalysed by glycerol-3-phosphate dehydrogenase: Ajs_0390.
* sn-Glycerol 3-phosphate <=> 1-Acyl-sn-glycerol 3-phosphate. Acyl phosphate + sn-Glycerol 3-phosphate <=> 1-Acyl-sn-glycerol 3-phosphate + Orthophosphate (R12241, EC 2.3.1.275). Catalysed by acyl phosphate:glycerol-3-phosphate acyltransferase: Ajs_2753.
* 1-Organyl-2-lyso-sn-glycero-3-phosphocholine <=> 1-Radyl-2-acyl-sn-glycero-3-phosphocholine. 1-Radyl-2-acyl-sn-glycero-3-phosphocholine + H2O <=> 1-Organyl-2-lyso-sn-glycero-3-phosphocholine + Carboxylate (R07387, EC 3.1.1.4). Catalysed by phospholipase A1/A2: Ajs_3867.
* 1,2-Diacyl-sn-glycerol <=> Phosphatidate. ATP + 1,2-Diacyl-sn-glycerol <=> ADP + Phosphatidate (R02240, EC 2.7.1.107). Catalysed by diacylglycerol kinase (ATP): Ajs_1764.
* 1-Aminocyclopropane-1-carboxylate <=> 2-Oxobutanoate. 1-Aminocyclopropane-1-carboxylate + H2O <=> 2-Oxobutanoate + Ammonia (R00997, EC 3.5.99.7). Catalysed by 1-aminocyclopropane-1-carboxylate deaminase: Ajs_3877.
* CDP-diacylglycerol <=> Phosphatidylglycerophosphate. CDP-diacylglycerol + sn-Glycerol 3-phosphate <=> CMP + Phosphatidylglycerophosphate (R01801, EC 2.7.8.5). Catalysed by CDP-diacylglycerol---glycerol-3-phosphate 3-phosphatidyltransferase: Ajs_2622.
* Phosphatidylglycerophosphate <=> Phosphatidylglycerol. Phosphatidylglycerophosphate + H2O <=> Phosphatidylglycerol + Orthophosphate (R02029, EC 3.1.3.27). Catalysed by phosphatidylglycerophosphatase A: Ajs_0355.
* Cardiolipin <=> Phosphatidylglycerol. 2 Phosphatidylglycerol <=> Cardiolipin + Glycerol (R07390, EC 2.7.8.-). Catalysed by cardiolipin synthase A/B: Ajs_0878, Ajs_3563, Ajs_3725.
* Cardiolipin <=> Phosphatidylglycerol. Phosphatidylglycerol + Phosphatidylethanolamine <=> Cardiolipin + Ethanolamine (R11062, EC 2.7.8.-). Catalysed by cardiolipin synthase C: Ajs_3191.
* D-Glucose 6-phosphate <=> D-Glucose. ATP + D-Glucose <=> ADP + D-Glucose 6-phosphate (R00299, EC 2.7.1.2). Catalysed by glucokinase: Ajs_0500.
* D-Glucose 6-phosphate <=> D-Fructose 6-phosphate (R00771, EC 5.3.1.9). Catalysed by glucose-6-phosphate isomerase: Ajs_0697.
* Glutathione <=> Cys-Gly. Glutathione + H2O <=> Cys-Gly + L-Glutamate (R00494, EC 3.4.19.13). Catalysed by gamma-glutamyltranspeptidase / glutathione hydrolase: Ajs_1042, Ajs_4154.
* Cys-Gly <=> Glycine + L-Cysteine. Cys-Gly + H2O <=> L-Cysteine + Glycine (R00899, EC 3.4.11.1, 3.4.11.2). Catalysed by leucyl aminopeptidase: Ajs_1921; aminopeptidase N: Ajs_2759.
* Glutathione <=> (5-L-Glutamyl)-L-amino acid. Glutathione + L-Amino acid <=> Cys-Gly + (5-L-Glutamyl)-L-amino acid (R01262, EC 2.3.2.2). Catalysed by gamma-glutamyltranspeptidase / glutathione hydrolase: Ajs_1042, Ajs_4154.
* Glutathione <=> R-S-Glutathione. RX + Glutathione <=> Halide + R-S-Glutathione (R03522, EC 2.5.1.18). Catalysed by glutathione S-transferase: Ajs_0023, Ajs_0178, Ajs_0507, Ajs_1800, Ajs_2333, Ajs_2782, Ajs_3767, Ajs_4025.
* R-S-Glutathione <=> R-S-Cysteinylglycine. R-S-Glutathione + H2O <=> R-S-Cysteinylglycine + L-Glutamate (R03916, EC 2.3.2.2). Catalysed by gamma-glutamyltranspeptidase / glutathione hydrolase: Ajs_1042, Ajs_4154.
* R-S-Cysteinylglycine <=> S-Substituted L-cysteine. R-S-Cysteinylglycine + H2O <=> S-Substituted L-cysteine + Glycine (R04951, EC 3.4.11.1, 3.4.11.2). Catalysed by leucyl aminopeptidase: Ajs_1921; aminopeptidase N: Ajs_2759.
